Organism: Bos taurus
Category: Metabolite Pathway / Metabolic
Propagated by homology from SMP0021697

Summary
A triglyceride (TG, triacylglycerol, TAG, or triacylglyceride) is an ester derived from glycerol and three fatty acids. Triglycerides are the main constituents of body fat in humans and other animals, as well as vegetable fat. They are also present in the blood to enable the bidirectional transference of adipose fat and blood glucose from the liver, and are a major component of human skin oils. (Wikipedia) De novo biosynthesis of triglycerides is also known as the phosphatidic acid pathway, and it is mainly associated with the liver and adipose tissue. All membrane-localized enzymes are coloured dark green in the image. First, dihydroxyacetone phosphate (or glycerone phosphate) from glycolysis is used by the cytosolic enzyme glycerol-3-phosphate dehydrogenase [NAD(+)] to synthesize sn-glycerol 3-phosphate. Second, the mitochondrial outer membrane enzyme glycerol-3-phosphate acyltransferase esterifies an acyl-group to the sn-1 position of sn-glycerol 3-phosphate to form 1-acyl-sn-glycerol 3-phosphate (lysophosphatidic acid or LPA). The next three steps are localized to the endoplasmic reticulum membrane. The enzyme 1-acyl-sn-glycerol-3-phosphate acyltransferase converts LPA into phosphatidic acid (1,2-diacyl-sn-glycerol 3-phosphate) by esterifying an acyl-group to the sn-2 position of the glycerol backbone. Next, magnesium-dependent phosphatidate phosphatase catalyzes the conversion of phosphatidic acid into diacylglycerol. Last, the enzyme diacylglycerol O-acyltransferase synthesizes triacylglycerol from diacylglycerol and a fatty acyl-CoA.

Reactions among these elements
1. Dihydroxyacetone phosphate + NADH => Glycerol 3-phosphate + NAD; catalysed by Glycerol-3-phosphate dehydrogenase [NAD(+)], cytoplasmic (GPD1)
2. cis-Vaccenoyl-CoA + Glycerol 3-phosphate => Coenzyme A + LysoPA(18:1(11Z)/0:0); catalysed by Glycerol-3-phosphate acyltransferase (GNPAT), glycerol-3-phosphate acyltransferase
3. LysoPA(18:1(11Z)/0:0) + Pentadecanoyl-CoA => Coenzyme A + PA(18:1(11Z)/15:0); catalysed by 1-Acyl-sn-glycerol-3-phosphate acyltransferase
4. PA(18:1(11Z)/15:0) + Water => DG(18:1(11Z)/15:0/0:0) + Phosphate; catalysed by Phosphatidate phosphatase
5. DG(18:1(11Z)/15:0/0:0) + Docosahexaenoyl-CoA => TG(18:1(11Z)/15:0/22:6(4Z,7Z,10Z,13Z,16Z,19Z)) + Coenzyme A; catalysed by Diacylglycerol O-acyltransferase

Proteins
Glycerol-3-phosphate dehydrogenase [NAD(+)], cytoplasmic (GPD1, Q5EA88)

Metabolites
cis-Vaccenoyl-CoA; Coenzyme A; DG(18:1(11Z)/15:0/0:0); Dihydroxyacetone phosphate; Docosahexaenoyl-CoA; Glycerol 3-phosphate; Hydrogen Ion; LysoPA(18:1(11Z)/0:0); NAD; NADH; PA(18:1(11Z)/15:0); Pentadecanoyl-CoA; Phosphate; TG(18:1(11Z)/15:0/22:6(4Z,7Z,10Z,13Z,16Z,19Z)); Water

References
PMID 16305752, PMID 16276094, PMID 11860120, PMID 19393038, PMID 11827942, PMID 12077321

Pathway: De Novo Triacylglycerol Biosynthesis TG(18:1(11Z)/15:0/22:6(4Z,7Z,10Z,13Z,16Z,19Z)) (SMP0154729)